One subsystem of M2_S150.asm1 (Gibbons-Lab/2023_cdiff_venturelli), a genome-scale metabolic model of an organism or community that the file does not name: 15 reactions and 32 genes.
The model file names no subsystems; reactions are grouped by the subsystem or pathway that their identifiers have in BiGG, VMH, KEGG or MetaCyc, so a group may be only a fragment of its pathway.

1. Acetate kinase, EC 2.7.2.1, 2.7.2.15
   Acetate + ATP <-> Acetyl phosphate + ADP  (cytosol)
   Genes: M2_S150_k141_71_117

2. Acetyl-CoA synthetase, EC 6.2.1.1
   Acetate + ATP + CoA -> Acetyl-CoA + AMP + Diphosphate  (cytosol)
   Genes: M2_S150_k141_114_531

3. Acetaldehyde dehydrogenase (acetylating), EC 1.2.1.10
   Acetaldehyde + CoA + NAD+ <-> Acetyl-CoA + H+ + NADH  (cytosol)
   Genes: M2_S150_k141_109_167 or M2_S150_k141_16_123 or M2_S150_k141_75_42 or M2_S150_k141_92_159

4. Succinyl-CoA:acetate CoA transferase, EC 2.8.3.18
   Acetate + Succinyl-CoA <-> Acetyl-CoA + Succinate  (cytosol)
   Genes: M2_S150_k141_114_381

5. Lactate racemase, EC 5.1.2.1
   L-Lactate <-> D-Lactate  (cytosol)
   Genes: M2_S150_k141_71_112

6. D-lactate dehydrogenase, EC 1.1.1.28
   D-Lactate + NAD+ <-> H+ + NADH + Pyruvate  (cytosol)
   Genes: M2_S150_k141_109_140

7. D3AIBT
   D-3-Amino-isobutanoate + Pyruvate <-> 2-Methyl-3-oxopropanoate + L-Alanine  (cytosol)

8. Pyruvate formate lyase, EC 2.3.1.54
   CoA + Pyruvate -> Acetyl-CoA + Formate  (cytosol)
   Genes: M2_S150_k141_100_50 or M2_S150_k141_100_51 or M2_S150_k141_29_105 or M2_S150_k141_29_106 or M2_S150_k141_71_60

9. Sodium transport out via ABC system, EC 3.6.3.15, 3.6.3.7
   ATP [cytosol] + H2O [cytosol] + Sodium [cytosol] -> ADP [cytosol] + H+ [cytosol] + Sodium [extracellular space] + Phosphate [cytosol]
   Genes: M2_S150_k141_121_58 or (M2_S150_k141_129_52 and M2_S150_k141_16_110 and M2_S150_k141_16_111 and M2_S150_k141_16_112 and M2_S150_k141_16_113 and M2_S150_k141_16_115 and M2_S150_k141_16_116)

10. Oxaloacetate decarboxylase, EC 1.1.1.38, 1.1.1.40, 4.1.1.3
   H+ + Oxaloacetate -> CO2 + Pyruvate  (cytosol)
   Genes: M2_S150_k141_130_30

11. PANO
   H2O + Methylglyoxal + NAD+ -> 2 H+ + NADH + Pyruvate  (cytosol)
   Genes: M2_S150_k141_114_520

12. Alcohol dehydrogenase  reverse rxn  acetaldehyde   ethanol, EC 1.1.1.1, 1.1.1.71
   Acetaldehyde + H+ + NADH <-> Ethanol + NAD+  (cytosol)
   Genes: M2_S150_k141_16_61

13. Alcohol dehydrogenase (ethanol), EC 1.1.1.1, 1.1.1.71
   Ethanol + NAD+ <-> Acetaldehyde + H+ + NADH  (cytosol)
   Genes: M2_S150_k141_109_167 or M2_S150_k141_16_123 or M2_S150_k141_16_155 or M2_S150_k141_16_257

14. MLG
   Reduced glutathione + H+ + Methylglyoxal -> S-lactoyl-glutathione  (cytosol)
   Genes: M2_S150_k141_100_144 or M2_S150_k141_109_99 or M2_S150_k141_71_76 or M2_S150_k141_92_191

15. SLGH
   H2O + S-lactoyl-glutathione -> Reduced glutathione + 2 H+ + D-Lactate  (cytosol)
   Genes: M2_S150_k141_83_45

Subsystem: Pyruvate metabolism